adenosine nucleotides degradation II in an organism or community that the file does not name
Subsystem of Andres (Talon-Jost/SynCom), a genome-scale metabolic model of an organism or community that the file does not name. It holds 28 reactions and 2 genes.

- H2O + AMP → Phosphate + Adenosine in the cytosol. Adenosine 5'-monophosphate phosphohydrolase (EC 3.1.3.5), encoded by gnl_DSMZ_unitig_0_quiver_consensus_1357004_1357747.
- H2O + H+ + Adenosine → NH3 + Inosine in the cytosol. Adenosine aminohydrolase (EC 3.5.4.4), encoded by gnl_DSMZ_unitig_0_quiver_consensus_6061072_6060356.
- Phosphate + Inosine ⇌ Ribose 1-phosphate + HYXN in the cytosol. inosine:phosphate alpha-D-ribosyltransferase (EC 2.4.2.1), encoded by gnl_DSMZ_unitig_0_quiver_consensus_6061072_6060356.
- Phosphate + Deoxyinosine ⇌ HYXN + deoxyribose-1-phosphate in the cytosol. Deoxyinosine:orthophosphate ribosyltransferase (EC 2.4.2.1), encoded by gnl_DSMZ_unitig_0_quiver_consensus_6061072_6060356.
- Phosphate + Deoxyguanosine ⇌ Guanine + deoxyribose-1-phosphate in the cytosol. Deoxyguanosine:orthophosphate ribosyltransferase (EC 2.4.2.1), encoded by gnl_DSMZ_unitig_0_quiver_consensus_6061072_6060356.
- Phosphate + Guanosine ⇌ Ribose 1-phosphate + Guanine in the cytosol. guanosine:phosphate alpha-D-ribosyltransferase (EC 2.4.2.1), encoded by gnl_DSMZ_unitig_0_quiver_consensus_6061072_6060356.
- Phosphate + Adenosine ⇌ Adenine + Ribose 1-phosphate in the cytosol. Adenosine:phosphate alpha-D-ribosyltransferase (EC 2.4.2.1), encoded by gnl_DSMZ_unitig_0_quiver_consensus_6061072_6060356.
- Phosphate + Deoxyadenosine ⇌ Adenine + deoxyribose-1-phosphate in the cytosol. Deoxyadenosine:orthophosphate ribosyltransferase (EC 2.4.2.1), encoded by gnl_DSMZ_unitig_0_quiver_consensus_6061072_6060356.
- Phosphate + Deoxyuridine ⇌ Uracil + deoxyribose-1-phosphate in the cytosol. deoxyuridine:orthophosphate 2-deoxy-D-ribosyltransferase (EC 2.4.2.1), encoded by gnl_DSMZ_unitig_0_quiver_consensus_6061072_6060356.
- Phosphate + Nebularine ⇌ Ribose 1-phosphate + Purine in the cytosol. purine-nucleoside:phosphate ribosyltransferase (EC 2.4.2.1), encoded by gnl_DSMZ_unitig_0_quiver_consensus_6061072_6060356.
- H2O + CMP → Phosphate + Cytidine in the cytosol. Cytidine-5'-monophosphate phosphohydrolase (EC 3.1.3.5), encoded by gnl_DSMZ_unitig_0_quiver_consensus_1357004_1357747.
- H2O + UMP → Phosphate + Uridine in the cytosol. Uridine 5'-monophosphate phosphohydrolase (EC 3.1.3.5), encoded by gnl_DSMZ_unitig_0_quiver_consensus_1357004_1357747.
- H2O + IMP → Phosphate + Inosine in the cytosol. Inosine 5'-monophosphate phosphohydrolase (EC 3.1.3.5), encoded by gnl_DSMZ_unitig_0_quiver_consensus_1357004_1357747.
- H2O + GMP → Phosphate + Guanosine in the cytosol. Guanosine 5'-monophosphate phosphohydrolase (EC 3.1.3.5), encoded by gnl_DSMZ_unitig_0_quiver_consensus_1357004_1357747.
- H2O + dTMP → Phosphate + Thymidine in the cytosol. Thymidylate 5'-phosphohydrolase (EC 3.1.3.5), encoded by gnl_DSMZ_unitig_0_quiver_consensus_1357004_1357747.
- H2O + dCMP → Phosphate + Deoxycytidine in the cytosol. 2'-Deoxycytidine 5'-monophosphate phosphohydrolase (EC 3.1.3.5), encoded by gnl_DSMZ_unitig_0_quiver_consensus_1357004_1357747.
- H2O + dGMP → Phosphate + Deoxyguanosine in the cytosol. 2'-Deoxyguanosine 5'-monophosphate phosphohydrolase (EC 3.1.3.5), encoded by gnl_DSMZ_unitig_0_quiver_consensus_1357004_1357747.
- H2O + dAMP → Phosphate + Deoxyadenosine in the cytosol. 2'-Deoxyadenosine 5'-monophosphate phosphohydrolase (EC 3.1.3.5), encoded by gnl_DSMZ_unitig_0_quiver_consensus_1357004_1357747.
- H2O + H+ + Deoxyadenosine → NH3 + Deoxyinosine in the cytosol. Deoxyadenosine aminohydrolase (EC 3.5.4.4), encoded by gnl_DSMZ_unitig_0_quiver_consensus_6061072_6060356.
- H2O + dUMP → Phosphate + Deoxyuridine in the cytosol. 2'-Deoxyuridine 5'-monophosphate phosphohydrolase (EC 3.1.3.5), encoded by gnl_DSMZ_unitig_0_quiver_consensus_1357004_1357747.
- H2O + Nicotinamide ribonucleotide → Phosphate + N-Ribosylnicotinamide in the cytosol. Nicotinamide ribonucleotide phosphohydrolase (EC 3.1.3.5), encoded by gnl_DSMZ_unitig_0_quiver_consensus_1357004_1357747.
- Phosphate + N-Ribosylnicotinamide → H+ + Ribose 1-phosphate + Nicotinamide in the cytosol. N-Ribosylnicotinamide:orthophosphate ribosyltransferase (EC 2.4.2.1), encoded by gnl_DSMZ_unitig_0_quiver_consensus_6061072_6060356.
- H2O + XMP → Phosphate + Xanthosine in the cytosol. Xanthosine 5'-phosphate phosphohydrolase (EC 3.1.3.5), encoded by gnl_DSMZ_unitig_0_quiver_consensus_1357004_1357747.
- Phosphate + Xanthosine → Ribose 1-phosphate + XAN in the cytosol. Xanthosine:orthophosphate ribosyltransferase (EC 2.4.2.1), encoded by gnl_DSMZ_unitig_0_quiver_consensus_6061072_6060356.
- H2O + Nicotinate ribonucleotide → Phosphate + Nicotinate D-ribonucleoside in the cytosol. Nicotinate D-ribonucleotide phosphohydrolase (EC 3.1.3.5), encoded by gnl_DSMZ_unitig_0_quiver_consensus_1357004_1357747.
- Phosphate + Nicotinate D-ribonucleoside → H+ + Ribose 1-phosphate + Niacin in the cytosol. Nicotinate D-ribonucleoside:orthophosphate ribosyltransferase (EC 2.4.2.1), encoded by gnl_DSMZ_unitig_0_quiver_consensus_6061072_6060356.
- H2O + 5'-Ribonucleotide → Phosphate + H+ + Ribonucleoside in the cytosol. 5'-ribonucleotide phosphohydrolase (EC 3.1.3.5), encoded by gnl_DSMZ_unitig_0_quiver_consensus_1357004_1357747.
- H2O + dIMP → Phosphate + Deoxyinosine in the cytosol. 5'-nucleotidase (dIMP) (EC 3.1.3.5), encoded by gnl_DSMZ_unitig_0_quiver_consensus_1357004_1357747.

Genes: gnl_DSMZ_unitig_0_quiver_consensus_1357004_1357747, gnl_DSMZ_unitig_0_quiver_consensus_6061072_6060356